AGORA2 Bifidobacterium breve 2L: Purine catabolism
Organism: Bifidobacterium breve 2L
4 reactions and 7 genes.

1. 5aizc decarboxylase (5AIZCDC), EC 4.1.1.21
   5-amino-1-(5-phospho-D-ribosyl)imidazole-4-carboxylate + proton => 5-amino-1-(5-phospho-D-ribosyl)imidazole + Carbon dioxide  (cytosol)
   Genes: (B2L_RS03945 and B2L_RS03950) or B2L_RS03950 or B2L_RS03945

2. adenosine hydrolase (ADNUC), EC 3.2.2.8
   Adenosine + Water => Adenine + D-ribose  (cytosol)
   Genes: B2L_RS06655 or B2L_RS03365

3. 5-Nucleotidase (IMP) (NTD11), EC 3.1.3.5, 3.1.3.99
   Water + IMP => Inosine + hydrogenphosphate  (cytosol)
   Genes: B2L_RS06365

4. xanthine phosphoribosyltransferase (XPPT), EC 2.4.2.22, 2.4.2.8
   5-Phospho-alpha-D-ribose 1-diphosphate + Xanthine => Diphosphate + Xanthosine 5-phosphate  (cytosol)
   Genes: B2L_RS06975 or B2L_RS02450

Genes: B2L_RS03945, B2L_RS03950, B2L_RS06655, B2L_RS03365, B2L_RS06365, B2L_RS06975, B2L_RS02450